Path2Models BMID000000140929: Chloroalkane and chloroalkene degradation
Organism: Desulfotomaculum reducens (strain MI-1)
4 reactions and 8 genes.
The model assigns no subsystems; reactions are grouped by the KEGG pathway of their KEGG reaction, so a group may be only a fragment of its pathway. Arrows are two-way because the pipeline did not curate directions.

- 2 H(+) + reduced ferredoxin + H2O + ATP + acetylene <-> oxidized ferredoxin + ADP + phosphate + ethene in the intracellular. reduced ferredoxin:acetylene oxidoreductase (ATP-hydrolysing) (EC 1.18.6.1), encoded by Dred_2817 or Dred_2818 or Dred_2821.
- H(+) + NADH(2-) + trans-3-Chloroallyl aldehyde <-> 3-chloroprop-2-en-1-ol + NAD(+) in the intracellular. trans-3-Chloro-2-propene-1-ol:NAD+ oxidoreductase (EC 1.1.1.1), encoded by Dred_1495 or Dred_2277.
- H(+) + NADH(2-) + cis-3-Chloroallyl aldehyde <-> cis-3-chloroprop-2-en-1-ol + NAD(+) in the intracellular. cis-3-chloro-2-propene-1-ol:NAD+ oxidoreductase (EC 1.1.1.1), encoded by Dred_1495 or Dred_2277.
- 2 H(+) + NADH(2-) + chloroacetate <-> chloroacetaldehyde + H2O + NAD(+) in the intracellular. Chloroacetaldehyde:NAD+ oxidoreductase (EC 1.2.1.-, 1.2.1.3), encoded by MetaCyc_GHP6_1358_MONOMER or MetaCyc_GHP6_3355_MONOMER or MetaCyc_GHP6_3369_MONOMER.